One subsystem of iRhto1108C (ranaabarghout/kinGEMs), a genome-scale metabolic model of an organism or community that the file does not name: 4 reactions and 6 genes.
The model file names no subsystems; reactions are grouped by the subsystem or pathway that their identifiers have in BiGG, VMH, KEGG or MetaCyc, so a group may be only a fragment of its pathway.

reaction | equation | compartment | EC | gene rule | PMID
5-aminolevulinate synthase | L-glycine + H+ + succinyl-CoA => 5-aminolevulinate + CO2 + CoA | mitochondrion | 2.3.1.37 | HEM1 | -
betaine-aldehyde dehydrogenase (NAD) | betaine aldehyde + H2O + NAD => glycine betaine + 2 H+ + NADH | peroxisome | 1.2.1.8 | rt2053 | -
D-amino acid oxidase (glycine) | L-glycine + H2O + oxygen => glyoxylate + hydrogen peroxide + ammonium | peroxisome | 1.4.3.3 | rt3508 or rt7081 or rt7626 | -
PS synthase | CDP-diacylglycerol + L-serine => CMP + 2 H+ + Phosphatidyl-L-serine | endoplasmic reticulum membrane | 2.7.8.8 | CHO1 | -

Subsystem: Glycine, serine and threonine metabolism